Biosynthesis of cofactors - Actinomyces sp. HMT897
KEGG pathway acth01240
Organism: Actinomyces sp. HMT897 (Prokaryotes > Bacteria > Actinomycetota > Actinomyces)
Genes are placed on KEGG's reference pathway by orthology. The organism may not use every step.
Only part of this genome's gene assignments is listed here.
Class: Pathway map

Pyrimidine ribonucleotide biosynthesis, UMP => UDP/UTP,CDP/CTP (module M00052, complete in this genome)
1) UMP <=> UDP. ATP + UMP <=> ADP + UDP (R00158, EC 2.7.4.22). Catalysed by uridylate kinase: JJJ15_10940.
2) UDP <=> UTP. ATP + UDP <=> ADP + UTP (R00156, EC 2.7.4.6). Catalysed by nucleoside-diphosphate kinase: ndk (JJJ15_03350).
3) UTP => CTP. ATP + UTP + Ammonia <=> ADP + Orthophosphate + CTP (R00571, EC 6.3.4.2). Catalysed by CTP synthase: JJJ15_12650. Alternatively: ATP + UTP + L-Glutamine + H2O <=> ADP + Orthophosphate + CTP + L-Glutamate (R00573, EC 6.3.4.2). Catalysed by CTP synthase: JJJ15_12650.
4) CTP <=> CDP. ATP + CDP <=> ADP + CTP (R00570, EC 2.7.4.6). Catalysed by nucleoside-diphosphate kinase: ndk.

Coenzyme A biosynthesis, pantothenate => CoA (module M00120, complete in this genome)
1) Pantothenate => D-4'-Phosphopantothenate. ATP + Pantothenate <=> ADP + D-4'-Phosphopantothenate (R03018, EC 2.7.1.33). Catalysed by type I pantothenate kinase: JJJ15_04130.
2) D-4'-Phosphopantothenate => (R)-4'-Phosphopantothenoyl-L-cysteine. CTP + D-4'-Phosphopantothenate + L-Cysteine <=> CMP + Diphosphate + (R)-4'-Phosphopantothenoyl-L-cysteine (R04231, EC 6.3.2.5). Catalysed by phosphopantothenoylcysteine decarboxylase / phosphopantothenate---cysteine ligase: coaBC (JJJ15_00920).
3) (R)-4'-Phosphopantothenoyl-L-cysteine => Pantetheine 4'-phosphate. (R)-4'-Phosphopantothenoyl-L-cysteine <=> Pantetheine 4'-phosphate + CO2 (R03269, EC 4.1.1.36). Catalysed by phosphopantothenoylcysteine decarboxylase / phosphopantothenate---cysteine ligase: coaBC.
4) Pantetheine 4'-phosphate => Dephospho-CoA. ATP + Pantetheine 4'-phosphate <=> Diphosphate + Dephospho-CoA (R03035, EC 2.7.7.3). Catalysed by pantetheine-phosphate adenylyltransferase: coaD (JJJ15_02205).
5) Dephospho-CoA => CoA. ATP + Dephospho-CoA <=> ADP + CoA (R00130, EC 2.7.1.24). Catalysed by dephospho-CoA kinase: JJJ15_01130.

C1-unit interconversion, prokaryotes (module M00140, complete in this genome)
1) Tetrahydrofolate => 5,10-Methylenetetrahydrofolate. 5,10-Methylenetetrahydrofolate + Glycine + H2O <=> Tetrahydrofolate + L-Serine (R00945, EC 2.1.2.1). Catalysed by glycine hydroxymethyltransferase: JJJ15_03050.
2) 5,10-Methylenetetrahydrofolate <=> 5,10-Methenyltetrahydrofolate. 5,10-Methylenetetrahydrofolate + NADP+ <=> 5,10-Methenyltetrahydrofolate + NADPH (R01220, EC 1.5.1.5). Catalysed by methylenetetrahydrofolate dehydrogenase (NADP+) / methenyltetrahydrofolate cyclohydrolase: JJJ15_03045.
3) 5,10-Methenyltetrahydrofolate <=> 10-Formyltetrahydrofolate. 5,10-Methenyltetrahydrofolate + H2O <=> 10-Formyltetrahydrofolate + H+ (R01655, EC 3.5.4.9). Catalysed by methylenetetrahydrofolate dehydrogenase (NADP+) / methenyltetrahydrofolate cyclohydrolase: JJJ15_03045.
4) 10-Formyltetrahydrofolate => Tetrahydrofolate. Tetrahydrofolate + Formate + ATP <=> ADP + Orthophosphate + 10-Formyltetrahydrofolate (R00943, EC 6.3.4.3). Catalysed by formate--tetrahydrofolate ligase: JJJ15_11885.

Lipoic acid biosynthesis, plants and bacteria, octanoyl-ACP => dihydrolipoyl-E2/H (module M00881, complete in this genome)
1) Octanoyl-[acp] => [Lipoyl-carrier protein E2]-N6-octanoyl-L-lysine. Octanoyl-[acp] + Lipoyl-carrier protein E2 <=> [Lipoyl-carrier protein E2]-N6-octanoyl-L-lysine + Acyl-carrier protein (R12427, EC 2.3.1.181). Catalysed by lipoyl(octanoyl) transferase: lipB (JJJ15_01405).
2) [Lipoyl-carrier protein E2]-N6-octanoyl-L-lysine => Enzyme N6-(dihydrolipoyl)lysine. [Lipoyl-carrier protein E2]-N6-octanoyl-L-lysine + [Fe-S] cluster scaffold protein carrying a [4Fe-4S]2+ cluster + 2 S-Adenosyl-L-methionine + 2 Reduced [2Fe-2S] ferredoxin + 8 H+ <=> Enzyme N6-(dihydrolipoyl)lysine + [Fe-S] cluster scaffold protein + 2 Hydrogen sulfide + 4 Fe2+ + 2 L-Methionine + 2 5'-Deoxyadenosine + 2 Oxidized [2Fe-2S] ferredoxin (R12423, EC 2.8.1.8). Catalysed by lipoyl synthase: JJJ15_01410.
3) From the substrate of step 1: Octanoyl-[acp] => [Glycine cleavage system H]-N6-octanoyl-L-lysine. Octanoyl-[acp] + Glycine cleavage system H <=> [Glycine cleavage system H]-N6-octanoyl-L-lysine + Acyl-carrier protein (R12428, EC 2.3.1.181). Catalysed by lipoyl(octanoyl) transferase: lipB.
4) [Glycine cleavage system H]-N6-octanoyl-L-lysine => Dihydrolipoylprotein. [Glycine cleavage system H]-N6-octanoyl-L-lysine + [Fe-S] cluster scaffold protein carrying a [4Fe-4S]2+ cluster + 2 S-Adenosyl-L-methionine + 2 Reduced [2Fe-2S] ferredoxin + 8 H+ <=> Dihydrolipoylprotein + [Fe-S] cluster scaffold protein + 2 Hydrogen sulfide + 4 Fe2+ + 2 L-Methionine + 2 5'-Deoxyadenosine + 2 Oxidized [2Fe-2S] ferredoxin (R12424, EC 2.8.1.8). Catalysed by lipoyl synthase: JJJ15_01410.

Menaquinone biosynthesis, chorismate (+ polyprenyl-PP) => menaquinol (module M00116, partly present)
1) Chorismate <=> Isochorismate (R01717, EC 5.4.4.2). Catalysed by menaquinone-specific isochorismate synthase: JJJ15_04745.
2) Isochorismate => 2-Succinyl-5-enolpyruvyl-6-hydroxy-3-cyclohexene-1-carboxylate. Isochorismate + 2-Oxoglutarate <=> 2-Succinyl-5-enolpyruvyl-6-hydroxy-3-cyclohexene-1-carboxylate + CO2 (R08165, EC 2.2.1.9). Catalysed by 2-succinyl-5-enolpyruvyl-6-hydroxy-3-cyclohexene-1-carboxylate synthase: JJJ15_04755.
3) 2-Succinyl-5-enolpyruvyl-6-hydroxy-3-cyclohexene-1-carboxylate => (1R,6R)-6-Hydroxy-2-succinylcyclohexa-2,4-diene-1-carboxylate. Reaction R08166.
4) (1R,6R)-6-Hydroxy-2-succinylcyclohexa-2,4-diene-1-carboxylate => 2-Succinylbenzoate. 2-Succinylbenzoate + H2O <=> (1R,6R)-6-Hydroxy-2-succinylcyclohexa-2,4-diene-1-carboxylate (R04031, EC 4.2.1.113). Catalysed by o-succinylbenzoate synthase: JJJ15_04760.
5) 2-Succinylbenzoate => 2-Succinylbenzoyl-CoA. ATP + 2-Succinylbenzoate + CoA <=> AMP + Diphosphate + 2-Succinylbenzoyl-CoA (R04030, EC 6.2.1.26). Catalysed by o-succinylbenzoate---CoA ligase: JJJ15_04795.
6) 2-Succinylbenzoyl-CoA => 1,4-Dihydroxy-2-naphthoyl-CoA. 2-Succinylbenzoyl-CoA <=> 1,4-Dihydroxy-2-naphthoyl-CoA + H2O (R07263, EC 4.1.3.36). Catalysed by naphthoate synthase: JJJ15_04780.
7) 1,4-Dihydroxy-2-naphthoyl-CoA => 1,4-Dihydroxy-2-naphthoate. Reaction R07262.
8) 1,4-Dihydroxy-2-naphthoate + all-trans-Polyprenyl diphosphate => Demethylmenaquinol. all-trans-Polyprenyl diphosphate + 1,4-Dihydroxy-2-naphthoate <=> Demethylmenaquinol + Diphosphate + CO2 (R10757, EC 2.5.1.74). Catalysed by 1,4-dihydroxy-2-naphthoate polyprenyltransferase: JJJ15_04790.
9) Demethylmenaquinol => Menaquinol. Demethylmenaquinol + S-Adenosyl-L-methionine <=> Menaquinol + S-Adenosyl-L-homocysteine (R09736, EC 2.1.1.163). Catalysed by demethylmenaquinone methyltransferase / 2-methoxy-6-polyprenyl-1,4-benzoquinol methylase: JJJ15_04740.

De novo pyrimidine biosynthesis, glutamine (+ PRPP) => UMP (module M00051, partly present)
1) L-Glutamine => Carbamoyl phosphate. 2 ATP + L-Glutamine + HCO3- + H2O <=> 2 ADP + Orthophosphate + L-Glutamate + Carbamoyl phosphate (R00575, EC 6.3.5.5). Catalysed by carbamoyl-phosphate synthase large subunit: carB (JJJ15_00945); carbamoyl-phosphate synthase small subunit: carA (JJJ15_00950).
2) Carbamoyl phosphate => N-Carbamoyl-L-aspartate. Carbamoyl phosphate + L-Aspartate <=> Orthophosphate + N-Carbamoyl-L-aspartate (R01397, EC 2.1.3.2). Catalysed by aspartate carbamoyltransferase catalytic subunit: JJJ15_00960.
3) N-Carbamoyl-L-aspartate => (S)-Dihydroorotate. (S)-Dihydroorotate + H2O <=> N-Carbamoyl-L-aspartate (R01993, EC 3.5.2.3). Catalysed by dihydroorotase: JJJ15_00955.
4) (S)-Dihydroorotate => Orotate. (S)-Dihydroorotate + Quinone <=> Orotate + Hydroquinone (R01868, EC 1.3.5.2). Catalysed by dihydroorotate dehydrogenase: JJJ15_12715.
5) Orotate + 5-Phospho-alpha-D-ribose 1-diphosphate => Orotidine 5'-phosphate. Orotidine 5'-phosphate + Diphosphate <=> Orotate + 5-Phospho-alpha-D-ribose 1-diphosphate (R01870, EC 2.4.2.10). Catalysed by orotate phosphoribosyltransferase: JJJ15_08825.
6) Orotidine 5'-phosphate => UMP. Orotidine 5'-phosphate <=> UMP + CO2 (R00965, EC 4.1.1.23). Catalysed by orotidine-5'-phosphate decarboxylase: pyrF (JJJ15_00940).

Pantothenate biosynthesis, valine/L-aspartate => pantothenate (module M00119, partly present)
1) L-Valine <=> 3-Methyl-2-oxobutanoic acid. L-Valine + 2-Oxoglutarate <=> 3-Methyl-2-oxobutanoic acid + L-Glutamate (R01214, EC 2.6.1.42). Catalysed by branched-chain amino acid aminotransferase: JJJ15_02645.
2) 3-Methyl-2-oxobutanoic acid => 2-Dehydropantoate. 5,10-Methylenetetrahydrofolate + 3-Methyl-2-oxobutanoic acid + H2O <=> Tetrahydrofolate + 2-Dehydropantoate (R01226, EC 2.1.2.11). Catalysed by 3-methyl-2-oxobutanoate hydroxymethyltransferase: panB (JJJ15_00040).
3) 2-Dehydropantoate => (R)-Pantoate. Reaction R02472.
4) New starting compound: L-Aspartate => beta-Alanine. L-Aspartate <=> beta-Alanine + CO2 (R00489, EC 4.1.1.11). Catalysed by aspartate 1-decarboxylase: JJJ15_09500.
5) (R)-Pantoate + beta-Alanine => Pantothenate. ATP + (R)-Pantoate + beta-Alanine <=> AMP + Diphosphate + Pantothenate (R02473, EC 6.3.2.1). Catalysed by pantoate--beta-alanine ligase: panC (JJJ15_09495).

Adenine ribonucleotide biosynthesis, IMP => ADP,ATP (module M00049, partly present)
1) IMP => N6-(1,2-Dicarboxyethyl)-AMP. GTP + IMP + L-Aspartate <=> GDP + Orthophosphate + N6-(1,2-Dicarboxyethyl)-AMP (R01135, EC 6.3.4.4). Catalysed by adenylosuccinate synthase: JJJ15_08930.
2) N6-(1,2-Dicarboxyethyl)-AMP => AMP. Reaction R01083.
3) AMP => ADP. ATP + AMP <=> 2 ADP (R00127, EC 2.7.4.3). Catalysed by adenylate kinase: JJJ15_04240.
4) ADP => ATP. ATP + NDP <=> ADP + Nucleoside triphosphate (R00331, EC 2.7.4.6). Catalysed by nucleoside-diphosphate kinase: ndk.

Further reactions
  L-Glutamate => L-Glutamyl-tRNA(Glu). tRNA(Glu) + L-Glutamate + ATP <=> L-Glutamyl-tRNA(Glu) + Diphosphate + AMP (R05578, EC 6.1.1.17). Catalysed by glutamyl-tRNA synthetase: JJJ15_02530.
  Protoporphyrinogen IX => Protoporphyrin. Protoporphyrinogen IX + 3 Quinone <=> Protoporphyrin + 3 Hydroquinone (R09489, EC 1.3.5.3). Catalysed by menaquinone-dependent protoporphyrinogen oxidase: JJJ15_12500.
  Protoporphyrin => Heme. Protoporphyrin + Fe2+ <=> Heme + 2 H+ (R00310, EC 4.98.1.1). Catalysed by protoporphyrin/coproporphyrin ferrochelatase: hemH (JJJ15_01610).
  Malonyl-[acp] methyl ester => 3-Ketoglutaryl-[acp] methyl ester. Malonyl-[acp] methyl ester + Malonyl-[acyl-carrier protein] <=> 3-Ketoglutaryl-[acp] methyl ester + CO2 + Acyl-carrier protein (R10115, EC 2.3.1.179). Catalysed by 3-oxoacyl-[acyl-carrier-protein] synthase II: JJJ15_01850.
  Glutaryl-[acp] methyl ester => 3-Ketopimeloyl-[acp] methyl ester. Glutaryl-[acp] methyl ester + Malonyl-[acyl-carrier protein] <=> 3-Ketopimeloyl-[acp] methyl ester + CO2 + Acyl-carrier protein (R10119, EC 2.3.1.179). Catalysed by 3-oxoacyl-[acyl-carrier-protein] synthase II: JJJ15_01850.
  Riboflavin => FMN. ATP + Riboflavin <=> ADP + FMN (R00549, EC 2.7.1.26). Catalysed by riboflavin kinase / FMN adenylyltransferase: JJJ15_02455.
  FMN => FAD. ATP + FMN <=> Diphosphate + FAD (R00161, EC 2.7.7.2). Catalysed by riboflavin kinase / FMN adenylyltransferase: JJJ15_02455.
  Thiamin monophosphate => Thiamin diphosphate. ATP + Thiamin monophosphate <=> ADP + Thiamin diphosphate (R00617, EC 2.7.4.16). Catalysed by thiamine-monophosphate kinase: thiL (JJJ15_02270).
  2-Methoxy-6-all-trans-polyprenyl-1,4-benzoquinol => 5-Methoxy-2-methyl-3-(all-trans-polyprenyl)benzene-1,4-diol. S-Adenosyl-L-methionine + 2-Methoxy-6-all-trans-polyprenyl-1,4-benzoquinol <=> S-Adenosyl-L-homocysteine + 5-Methoxy-2-methyl-3-(all-trans-polyprenyl)benzene-1,4-diol (R09737, EC 2.1.1.201). Catalysed by demethylmenaquinone methyltransferase / 2-methoxy-6-polyprenyl-1,4-benzoquinol methylase: JJJ15_04740.
  Coproporphyrin III => Fe-coproporphyrin III. Fe-coproporphyrin III + 2 H+ <=> Coproporphyrin III + Fe2+ (R11329, EC 4.99.1.9). Catalysed by protoporphyrin/coproporphyrin ferrochelatase: hemH.
  Nicotinate D-ribonucleotide => Deamino-NAD+. ATP + Nicotinate D-ribonucleotide <=> Diphosphate + Deamino-NAD+ (R03005, EC 2.7.7.18). Catalysed by nicotinate-nucleotide adenylyltransferase: JJJ15_02085.
  Deamino-NAD+ => NAD+. ATP + Deamino-NAD+ + L-Glutamine + H2O <=> AMP + Diphosphate + NAD+ + L-Glutamate (R00257, EC 6.3.5.1). Catalysed by NAD+ synthase (glutamine-hydrolysing): JJJ15_06205.
  D-Fructose 6-phosphate => D-Mannose 6-phosphate. D-Mannose 6-phosphate <=> D-Fructose 6-phosphate (R00772, EC 5.3.1.8). Catalysed by mannose-6-phosphate isomerase: manA (JJJ15_03035).
  6-(Hydroxymethyl)-7,8-dihydropterin => Dihydropteroate. 6-(Hydroxymethyl)-7,8-dihydropterin + 4-Aminobenzoate <=> Dihydropteroate + H2O (R03066, EC 2.5.1.15). Catalysed by dihydropteroate synthase: folP (JJJ15_09465).
  6-Hydroxymethyl-7,8-dihydropterin diphosphate => Dihydropteroate. 6-Hydroxymethyl-7,8-dihydropterin diphosphate + 4-Aminobenzoate <=> Diphosphate + Dihydropteroate (R03067, EC 2.5.1.15). Catalysed by dihydropteroate synthase: folP.
  Dihydropteroate => Dihydrofolate. ATP + Dihydropteroate + L-Glutamate <=> ADP + Orthophosphate + Dihydrofolate (R02237, EC 6.3.2.12, 6.3.2.17). Catalysed by dihydrofolate synthase / folylpolyglutamate synthase: JJJ15_03355.
  Dihydrofolate <=> Tetrahydrofolate. Tetrahydrofolate + NAD+ <=> Dihydrofolate + NADH + H+ (R00936, EC 1.5.1.3). Catalysed by dihydrofolate reductase: JJJ15_03375.
  Dihydrofolate <=> Tetrahydrofolate. Tetrahydrofolate + NADP+ <=> Dihydrofolate + NADPH + H+ (R00939, EC 1.5.1.3). Catalysed by dihydrofolate reductase: JJJ15_03375.
  D-Glucose 1-phosphate => UDP-glucose. UTP + D-Glucose 1-phosphate <=> Diphosphate + UDP-glucose (R00289, EC 2.7.7.9). Catalysed by UTP--glucose-1-phosphate uridylyltransferase: JJJ15_00805.
  UDP-glucose => UDP-glucuronate. UDP-glucose + H2O + 2 NAD+ <=> UDP-glucuronate + 2 NADH + 2 H+ (R00286, EC 1.1.1.22). Catalysed by UDPglucose 6-dehydrogenase: JJJ15_02330.
  2-Oxo-3-hydroxy-4-phosphobutanoate <=> O-Phospho-4-hydroxy-L-threonine. O-Phospho-4-hydroxy-L-threonine + 2-Oxoglutarate <=> 2-Oxo-3-hydroxy-4-phosphobutanoate + L-Glutamate (R05085, EC 2.6.1.52). Catalysed by phosphoserine aminotransferase: serC (JJJ15_06835).
  GTP => (8S)-3',8-Cyclo-7,8-dihydroguanosine 5'-triphosphate. GTP + S-Adenosyl-L-methionine + Reduced acceptor <=> (8S)-3',8-Cyclo-7,8-dihydroguanosine 5'-triphosphate + 5'-Deoxyadenosine + L-Methionine + Acceptor (R09394, EC 4.1.99.22). Catalysed by GTP 3',8-cyclase: moaA (JJJ15_02715).
  (8S)-3',8-Cyclo-7,8-dihydroguanosine 5'-triphosphate => Precursor Z. (8S)-3',8-Cyclo-7,8-dihydroguanosine 5'-triphosphate + H2O <=> Precursor Z + Diphosphate (R11372, EC 4.6.1.17). Catalysed by cyclic pyranopterin monophosphate synthase: moaC (JJJ15_02735).
  Adenylated molybdopterin => Molybdoenzyme molybdenum cofactor. Adenylated molybdopterin + Molybdate <=> Molybdoenzyme molybdenum cofactor + AMP + H2O (R09735, EC 2.10.1.1). Catalysed by molybdopterin molybdotransferase: JJJ15_02730, JJJ15_07870.
  D-Ribose 5-phosphate + D-Glyceraldehyde 3-phosphate + L-Glutamine => Pyridoxal phosphate. D-Ribose 5-phosphate + D-Glyceraldehyde 3-phosphate + L-Glutamine <=> Pyridoxal phosphate + L-Glutamate + 3 H2O + Orthophosphate (R10089, EC 4.3.3.6). Catalysed by pyridoxal 5'-phosphate synthase pdxS subunit: pdxS (JJJ15_01565); pyridoxal 5'-phosphate synthase pdxT subunit: pdxT (JJJ15_01555).
  Phylloquinone => Phylloquinol. Phylloquinone + NADH + H+ <=> Phylloquinol + NAD+ (R03816, EC 1.6.5.2). Catalysed by NAD(P)H dehydrogenase (quinone): JJJ15_00975.
  GTP => 7,8-Dihydroneopterin 3'-triphosphate. GTP + H2O <=> 7,8-Dihydroneopterin 3'-triphosphate + Formate (R00424, EC 3.5.4.16). Catalysed by GTP cyclohydrolase IA: folE (JJJ15_09400).
  Menaquinone => Menaquinol. Menaquinone + H+ + NADH <=> Menaquinol + NAD+ (R02964, EC 1.6.5.2). Catalysed by NAD(P)H dehydrogenase (quinone): JJJ15_00975.
  NAD+ => NADP+. ATP + NAD+ <=> ADP + NADP+ (R00104, EC 2.7.1.23). Catalysed by NAD+ kinase: JJJ15_12615.
  Dihydrofolate <=> Folate. Dihydrofolate + NAD+ <=> Folate + NADH + H+ (R02235, EC 1.5.1.3). Catalysed by dihydrofolate reductase: JJJ15_03375.
  Folate => Tetrahydrofolate. Tetrahydrofolate + 2 NAD+ <=> Folate + 2 NADH + 2 H+ (R00937, EC 1.5.1.3). Catalysed by dihydrofolate reductase: JJJ15_03375.
  Tetrahydrofolate <=> THF-L-glutamate. ATP + Tetrahydrofolate + L-Glutamate <=> ADP + Orthophosphate + THF-L-glutamate (R00942, EC 6.3.2.17). Catalysed by dihydrofolate synthase / folylpolyglutamate synthase: JJJ15_03355.
  Folate => Tetrahydrofolate. Tetrahydrofolate + 2 NADP+ <=> Folate + 2 NADPH + 2 H+ (R00940, EC 1.5.1.3). Catalysed by dihydrofolate reductase: JJJ15_03375.
  Dihydrofolate <=> Folate. Dihydrofolate + NADP+ <=> Folate + NADPH + H+ (R02236, EC 1.5.1.3). Catalysed by dihydrofolate reductase: JJJ15_03375.
  Enzyme N6-(dihydrolipoyl)lysine <=> Enzyme N6-(lipoyl)lysine. Enzyme N6-(dihydrolipoyl)lysine + NAD+ <=> Enzyme N6-(lipoyl)lysine + NADH + H+ (R07618, EC 1.8.1.4). Catalysed by dihydrolipoyl dehydrogenase: lpdA (JJJ15_01390).
  Pyridoxal <=> Pyridoxal phosphate. ATP + Pyridoxal <=> ADP + Pyridoxal phosphate (R00174, EC 2.7.1.35). Catalysed by pyridoxine kinase: JJJ15_07080.
  L-Methionine => S-Adenosyl-L-methionine. Orthophosphate + Diphosphate + S-Adenosyl-L-methionine <=> ATP + L-Methionine + H2O (R00177, EC 2.5.1.6). Catalysed by S-adenosylmethionine synthetase: JJJ15_00915.
  Nicotinamide => Nicotinate. Nicotinamide + H2O <=> Nicotinate + Ammonia (R01268, EC 3.5.1.19). Catalysed by nicotinamidase/pyrazinamidase: JJJ15_05885.
  Nicotinate => Nicotinate D-ribonucleotide. Nicotinate D-ribonucleotide + Diphosphate + ADP + Orthophosphate <=> Nicotinate + 5-Phospho-alpha-D-ribose 1-diphosphate + ATP + H2O + H+ (R01724, EC 6.3.4.21). Catalysed by nicotinate phosphoribosyltransferase: JJJ15_11075.
  Pyridoxine <=> Pyridoxine phosphate. ATP + Pyridoxine <=> ADP + Pyridoxine phosphate (R01909, EC 2.7.1.35). Catalysed by pyridoxine kinase: JJJ15_07080.
  L-Cysteine => [Enzyme]-S-sulfanylcysteine. [Enzyme]-cysteine + L-Cysteine <=> [Enzyme]-S-sulfanylcysteine + L-Alanine (R07460, EC 2.8.1.7). Catalysed by cysteine desulfurase: JJJ15_09720.
  7,8-Dihydrobiopterin => Tetrahydrobiopterin. Tetrahydrobiopterin + NADP+ <=> 7,8-Dihydrobiopterin + NADPH + H+ (R11765, EC 1.5.1.3). Catalysed by dihydrofolate reductase: JJJ15_03375.
  THF-polyglutamate <=> THF-polyglutamate. ATP + THF-polyglutamate(n) + L-Glutamate <=> ADP + Orthophosphate + THF-polyglutamate(n+1) (R04241, EC 6.3.2.17). Catalysed by dihydrofolate synthase / folylpolyglutamate synthase: JJJ15_03355.

Modules complete in this genome
  Pyrimidine ribonucleotide biosynthesis, UMP => UDP/UTP,CDP/CTP (M00052)
  C1-unit interconversion, prokaryotes (M00140)
  Coenzyme A biosynthesis, pantothenate => CoA (M00120)
  Lipoic acid biosynthesis, plants and bacteria, octanoyl-ACP => dihydrolipoyl-E2/H (M00881)
  Pyridoxal phosphate biosynthesis, R5P + glyceraldehyde-3P + glutamine => pyridoxal-P (M00916)
